One subsystem of Clostridium_sp_M62 (aitorres2/Analysis-of-Metabolic-Interactions-in-a-Synthetic-Consortium-Including-Butyrogenic-Gut-Microbes), a genome-scale metabolic model of an organism or community that the file does not name: 8 reactions and 6 genes.

- ATP + L-Aspartate <=> ADP + 4-Phospho-L-aspartate in the cytosol. ATP:L-aspartate 4-phosphotransferase (EC 2.7.2.4), encoded by contig_34_49847_48648.
- Phosphate + NADP + L-Aspartate4-semialdehyde <=> H+ + NADPH + 4-Phospho-L-aspartate in the cytosol. L-Aspartate-4-semialdehyde:NADP+ oxidoreductase (phosphorylating) (EC 1.2.1.11), encoded by contig_4_189277_188270.
- Pyruvate + L-Aspartate4-semialdehyde => H2O + H+ + (2S,4S)-4-Hydroxy-2,3,4,5-tetrahydrodipicolinate in the cytosol. L-Aspartate-4-semialdehyde hydro-lyase (adding pyruvate and cyclizing) (EC 4.3.3.7, 4.2.1.52), encoded by contig_30_95260_94388.
- H+ + NADH + (2S,4S)-4-Hydroxy-2,3,4,5-tetrahydrodipicolinate => H2O + NAD + tetrahydrodipicolinate in the cytosol. 2,3,4,5-Tetrahydrodipicolinate:NAD+ oxidoreductase (EC 1.17.1.8, 1.3.1.26), encoded by contig_30_94281_93529.
- H+ + NADPH + (2S,4S)-4-Hydroxy-2,3,4,5-tetrahydrodipicolinate => H2O + NADP + tetrahydrodipicolinate in the cytosol. 2,3,4,5-Tetrahydrodipicolinate:NADP+ oxidoreductase (EC 1.17.1.8, 1.3.1.26), encoded by contig_30_94281_93529.
- LL-2,6-Diaminopimelate <=> meso-2,6-Diaminopimelate in the cytosol. LL-2,6-Diaminoheptanedioate 2-epimerase (EC 5.1.1.7), encoded by contig_36_18991_18188.
- H+ + meso-2,6-Diaminopimelate => CO2 + L-Lysine in the cytosol. meso-2,6-diaminoheptanedioate carboxy-lyase (L-lysine-forming) (EC 4.1.1.20), no gene assigned.
- 2-Oxoglutarate + LL-2,6-Diaminopimelate => H2O + H+ + L-Glutamate + tetrahydrodipicolinate in the cytosol. LL-2,6-diaminoheptanedioate:2-oxoglutarate aminotransferase (EC 2.6.1.83), encoded by contig_25_93170_92010.

Subsystem: L-lysine biosynthesis VI